# Biosynthesis of secondary metabolites - Clostridium botulinum A Hall (part 1 of 2)
KEGG pathway cbh01110
Organism: Clostridium botulinum A Hall (Prokaryotes > Bacteria > Clostridia > Clostridium)
Projected from a reference pathway through KEGG orthologs, so not all of it need apply to this organism.
Only part of this genome's gene assignments is listed here.
Class: Pathway map

Threonine biosynthesis, aspartate => homoserine => threonine (module M00018, complete in this genome)
(1) L-Aspartate <=> 4-Phospho-L-aspartate. ATP + L-Aspartate <=> ADP + 4-Phospho-L-aspartate (R00480, EC 2.7.2.4). Catalysed by aspartate kinase: CLC_1666, dapG (CLC_2256), lysC (CLC_3282).
(2) 4-Phospho-L-aspartate <=> L-Aspartate 4-semialdehyde. L-Aspartate 4-semialdehyde + Orthophosphate + NADP+ <=> 4-Phospho-L-aspartate + NADPH + H+ (R02291, EC 1.2.1.11). Catalysed by aspartate-semialdehyde dehydrogenase: asd (CLC_3061).
(3) L-Aspartate 4-semialdehyde <=> L-Homoserine. L-Homoserine + NAD+ <=> L-Aspartate 4-semialdehyde + NADH + H+ (R01773, EC 1.1.1.3). Catalysed by homoserine dehydrogenase: hom-1 (CLC_1667), hom-2 (CLC_1819). Alternatively: L-Homoserine + NADP+ <=> L-Aspartate 4-semialdehyde + NADPH + H+ (R01775, EC 1.1.1.3). Catalysed by homoserine dehydrogenase: hom-1, hom-2.
(4) L-Homoserine <=> O-Phospho-L-homoserine. ATP + L-Homoserine <=> ADP + O-Phospho-L-homoserine (R01771, EC 2.7.1.39). Catalysed by homoserine kinase: thrB (CLC_1665).
(5) O-Phospho-L-homoserine <=> L-Threonine. O-Phospho-L-homoserine + H2O <=> L-Threonine + Orthophosphate (R01466, EC 4.2.3.1). Catalysed by threonine synthase: thrC (CLC_1664).

Pantothenate biosynthesis, valine/L-aspartate => pantothenate (module M00119, complete in this genome)
(1) L-Valine <=> 3-Methyl-2-oxobutanoic acid. L-Valine + 2-Oxoglutarate <=> 3-Methyl-2-oxobutanoic acid + L-Glutamate (R01214, EC 2.6.1.42). Catalysed by branched-chain amino acid aminotransferase: CLC_2630.
(2) 3-Methyl-2-oxobutanoic acid <=> 2-Dehydropantoate. 5,10-Methylenetetrahydrofolate + 3-Methyl-2-oxobutanoic acid + H2O <=> Tetrahydrofolate + 2-Dehydropantoate (R01226, EC 2.1.2.11). Catalysed by 3-methyl-2-oxobutanoate hydroxymethyltransferase: panB (CLC_0491).
(3) 2-Dehydropantoate <=> (R)-Pantoate. (R)-Pantoate + NADP+ <=> 2-Dehydropantoate + NADPH + H+ (R02472, EC 1.1.1.169). Catalysed by 2-dehydropantoate 2-reductase: panE (CLC_1213).
(4) New starting compound: L-Aspartate <=> beta-Alanine. L-Aspartate <=> beta-Alanine + CO2 (R00489, EC 4.1.1.11, 4.1.1.15). Catalysed by aspartate 1-decarboxylase: panD (CLC_0489); glutamate decarboxylase: CLC_1861.
(5) (R)-Pantoate + beta-Alanine <=> Pantothenate. ATP + (R)-Pantoate + beta-Alanine <=> AMP + Diphosphate + Pantothenate (R02473, EC 6.3.2.1). Catalysed by pantoate--beta-alanine ligase: panC (CLC_0490).

Cysteine biosynthesis, serine => cysteine (module M00021, complete in this genome)
(1) L-Serine <=> O-Acetyl-L-serine. L-Serine + Acetyl-CoA <=> O-Acetyl-L-serine + CoA (R00586, EC 2.3.1.30). Catalysed by serine O-acetyltransferase: cysE (CLC_0262).
(2) O-Acetyl-L-serine + Hydrogen sulfide <=> L-Cysteine. O-Acetyl-L-serine + Hydrogen sulfide <=> L-Cysteine + Acetate (R00897, EC 2.5.1.47). Catalysed by cysteine synthase: cysK-1 (CLC_0261), CLC_0780, cysK-2 (CLC_1222).

Riboflavin biosynthesis, plants and bacteria, GTP => riboflavin/FMN/FAD (module M00125, partly present)
(1) GTP <=> 2,5-Diamino-6-(5-phospho-D-ribosylamino)pyrimidin-4(3H)-one. GTP + 4 H2O <=> Formate + 2,5-Diamino-6-(5-phospho-D-ribosylamino)pyrimidin-4(3H)-one + 2 Orthophosphate (R00425, EC 3.5.4.25). Catalysed by 3,4-dihydroxy 2-butanone 4-phosphate synthase / GTP cyclohydrolase II: ribAB (CLC_2763).
(2) 2,5-Diamino-6-(5-phospho-D-ribosylamino)pyrimidin-4(3H)-one <=> 5-Amino-6-(5'-phosphoribosylamino)uracil. 2,5-Diamino-6-(5-phospho-D-ribosylamino)pyrimidin-4(3H)-one + H2O <=> 5-Amino-6-(5'-phosphoribosylamino)uracil + Ammonia (R03459, EC 3.5.4.26). Catalysed by diaminohydroxyphosphoribosylaminopyrimidine deaminase / 5-amino-6-(5-phosphoribosylamino)uracil reductase: ribD (CLC_2765).
(3) 5-Amino-6-(5'-phosphoribosylamino)uracil <=> 5-Amino-6-(5'-phospho-D-ribitylamino)uracil. 5-Amino-6-(5'-phospho-D-ribitylamino)uracil + NADP+ <=> 5-Amino-6-(5'-phosphoribosylamino)uracil + NADPH + H+ (R03458, EC 1.1.1.193). Catalysed by diaminohydroxyphosphoribosylaminopyrimidine deaminase / 5-amino-6-(5-phosphoribosylamino)uracil reductase: ribD.
(4) 5-Amino-6-(5'-phospho-D-ribitylamino)uracil <=> 5-Amino-6-(1-D-ribitylamino)uracil. Reaction R07280.
(5) New starting compound: D-Ribulose 5-phosphate <=> L-3,4-Dihydroxybutan-2-one 4-phosphate. D-Ribulose 5-phosphate <=> L-3,4-Dihydroxybutan-2-one 4-phosphate + Formate (R07281, EC 4.1.99.12). Catalysed by 3,4-dihydroxy 2-butanone 4-phosphate synthase: ribB (CLC_2815); 3,4-dihydroxy 2-butanone 4-phosphate synthase / GTP cyclohydrolase II: ribAB.
(6) 5-Amino-6-(1-D-ribitylamino)uracil + L-3,4-Dihydroxybutan-2-one 4-phosphate <=> 6,7-Dimethyl-8-(D-ribityl)lumazine. 5-Amino-6-(1-D-ribitylamino)uracil + L-3,4-Dihydroxybutan-2-one 4-phosphate <=> 6,7-Dimethyl-8-(D-ribityl)lumazine + 2 H2O + Orthophosphate (R04457, EC 2.5.1.78). Catalysed by 6,7-dimethyl-8-ribityllumazine synthase: ribH (CLC_2762).
(7) 6,7-Dimethyl-8-(D-ribityl)lumazine <=> Riboflavin. 2 6,7-Dimethyl-8-(D-ribityl)lumazine <=> Riboflavin + 5-Amino-6-(1-D-ribitylamino)uracil (R00066, EC 2.5.1.9). Catalysed by riboflavin synthase: ribE (CLC_2764).
(8) Riboflavin <=> FMN. ATP + Riboflavin <=> ADP + FMN (R00549, EC 2.7.1.26). Catalysed by riboflavin kinase / FMN adenylyltransferase: ribF (CLC_2261).
(9) FMN <=> FAD. ATP + FMN <=> Diphosphate + FAD (R00161, EC 2.7.7.2). Catalysed by riboflavin kinase / FMN adenylyltransferase: ribF.

Histidine biosynthesis, PRPP => histidine (module M00026, partly present)
(1) 5-Phospho-alpha-D-ribose 1-diphosphate <=> 1-(5-Phospho-D-ribosyl)-ATP. 1-(5-Phospho-D-ribosyl)-ATP + Diphosphate <=> ATP + 5-Phospho-alpha-D-ribose 1-diphosphate (R01071, EC 2.4.2.17). Catalysed by ATP phosphoribosyltransferase: hisG (CLC_1597); ATP phosphoribosyltransferase regulatory subunit: hisZ (CLC_1596).
(2) 1-(5-Phospho-D-ribosyl)-ATP <=> Phosphoribosyl-AMP. Reaction R04035.
(3) Phosphoribosyl-AMP <=> 5-(5-Phospho-D-ribosylaminoformimino)-1-(5-phosphoribosyl)-imidazole-4-carboxamide. Reaction R04037.
(4) 5-(5-Phospho-D-ribosylaminoformimino)-1-(5-phosphoribosyl)-imidazole-4-carboxamide <=> N-(5'-Phospho-D-1'-ribulosylformimino)-5-amino-1-(5''-phospho-D-ribosyl)-4-imidazolecarboxamide (R04640, EC 5.3.1.16). Catalysed by phosphoribosylformimino-5-aminoimidazole carboxamide ribotide isomerase: hisA (CLC_1601).
(5) N-(5'-Phospho-D-1'-ribulosylformimino)-5-amino-1-(5''-phospho-D-ribosyl)-4-imidazolecarboxamide <=> D-erythro-1-(Imidazol-4-yl)glycerol 3-phosphate. N-(5'-Phospho-D-1'-ribulosylformimino)-5-amino-1-(5''-phospho-D-ribosyl)-4-imidazolecarboxamide + L-Glutamine <=> D-erythro-1-(Imidazol-4-yl)glycerol 3-phosphate + 1-(5'-Phosphoribosyl)-5-amino-4-imidazolecarboxamide + L-Glutamate (R04558, EC 4.3.2.10). Catalysed by imidazole glycerol-phosphate synthase subunit HisF: hisF (CLC_1603); imidazole glycerol-phosphate synthase subunit HisH: hisH (CLC_1600).
(6) D-erythro-1-(Imidazol-4-yl)glycerol 3-phosphate <=> 3-(Imidazol-4-yl)-2-oxopropyl phosphate. D-erythro-1-(Imidazol-4-yl)glycerol 3-phosphate <=> 3-(Imidazol-4-yl)-2-oxopropyl phosphate + H2O (R03457, EC 4.2.1.19). Catalysed by imidazoleglycerol-phosphate dehydratase: hisB (CLC_1599).
(7) 3-(Imidazol-4-yl)-2-oxopropyl phosphate <=> L-Histidinol phosphate. L-Histidinol phosphate + 2-Oxoglutarate <=> 3-(Imidazol-4-yl)-2-oxopropyl phosphate + L-Glutamate (R03243, EC 2.6.1.9). Catalysed by histidinol-phosphate aminotransferase: hisC (CLC_1602).
(8) L-Histidinol phosphate <=> L-Histidinol. L-Histidinol phosphate + H2O <=> L-Histidinol + Orthophosphate (R03013, EC 3.1.3.15). Catalysed by histidinol-phosphatase (PHP family): hisJ (CLC_2443).
(9) L-Histidinol <=> L-Histidinal. L-Histidinol + NAD+ <=> L-Histidinal + NADH + H+ (R03012, EC 1.1.1.23). Catalysed by histidinol dehydrogenase: hisD (CLC_1598).
(10) L-Histidinal <=> L-Histidine. L-Histidinal + H2O + NAD+ <=> L-Histidine + NADH + H+ (R01163, EC 1.1.1.23). Catalysed by histidinol dehydrogenase: hisD.

C5 isoprenoid biosynthesis, non-mevalonate pathway (module M00096, partly present)
(1) D-Glyceraldehyde 3-phosphate + Pyruvate <=> 1-Deoxy-D-xylulose 5-phosphate. Pyruvate + D-Glyceraldehyde 3-phosphate <=> 1-Deoxy-D-xylulose 5-phosphate + CO2 (R05636, EC 2.2.1.7). Catalysed by 1-deoxy-D-xylulose-5-phosphate synthase: dxs (CLC_1825).
(2) 1-Deoxy-D-xylulose 5-phosphate <=> 2-C-Methyl-D-erythritol 4-phosphate. 2-C-Methyl-D-erythritol 4-phosphate + NADP+ <=> 1-Deoxy-D-xylulose 5-phosphate + NADPH + H+ (R05688, EC 1.1.1.267). Catalysed by 1-deoxy-D-xylulose-5-phosphate reductoisomerase: dxr (CLC_2273).
(3) 2-C-Methyl-D-erythritol 4-phosphate <=> 4-(Cytidine 5'-diphospho)-2-C-methyl-D-erythritol. 2-C-Methyl-D-erythritol 4-phosphate + CTP <=> 4-(Cytidine 5'-diphospho)-2-C-methyl-D-erythritol + Diphosphate (R05633, EC 2.7.7.60). Catalysed by 2-C-methyl-D-erythritol 4-phosphate cytidylyltransferase: ispD (CLC_3453).
(4) 4-(Cytidine 5'-diphospho)-2-C-methyl-D-erythritol <=> 2-Phospho-4-(cytidine 5'-diphospho)-2-C-methyl-D-erythritol. 4-(Cytidine 5'-diphospho)-2-C-methyl-D-erythritol + ATP <=> 2-Phospho-4-(cytidine 5'-diphospho)-2-C-methyl-D-erythritol + ADP (R05634, EC 2.7.1.148). Catalysed by 4-diphosphocytidyl-2-C-methyl-D-erythritol kinase: ipk (CLC_0169).
(5) 2-Phospho-4-(cytidine 5'-diphospho)-2-C-methyl-D-erythritol <=> 2-C-Methyl-D-erythritol 2,4-cyclodiphosphate. 2-Phospho-4-(cytidine 5'-diphospho)-2-C-methyl-D-erythritol <=> 2-C-Methyl-D-erythritol 2,4-cyclodiphosphate + CMP (R05637, EC 4.6.1.12). Catalysed by 2-C-methyl-D-erythritol 2,4-cyclodiphosphate synthase: ispF (CLC_0114).
(6) 2-C-Methyl-D-erythritol 2,4-cyclodiphosphate <=> 1-Hydroxy-2-methyl-2-butenyl 4-diphosphate. 2-C-Methyl-D-erythritol 2,4-cyclodiphosphate + 2 Reduced ferredoxin <=> 1-Hydroxy-2-methyl-2-butenyl 4-diphosphate + H2O + 2 Oxidized ferredoxin (R08689, EC 1.17.7.1). Catalysed by (E)-4-hydroxy-3-methylbut-2-enyl-diphosphate synthase: ispG (CLC_2271). Alternatively: 1-Hydroxy-2-methyl-2-butenyl 4-diphosphate + H2O + Oxidized flavodoxin <=> 2-C-Methyl-D-erythritol 2,4-cyclodiphosphate + Reduced flavodoxin (R10859, EC 1.17.7.3). Catalysed by (E)-4-hydroxy-3-methylbut-2-enyl-diphosphate synthase: ispG.
(7) 1-Hydroxy-2-methyl-2-butenyl 4-diphosphate <=> Isopentenyl diphosphate. 1-Hydroxy-2-methyl-2-butenyl 4-diphosphate + 2 Reduced ferredoxin + 2 H+ <=> Isopentenyl diphosphate + 2 Oxidized ferredoxin + H2O (R05884, EC 1.17.7.4). Catalysed by 4-hydroxy-3-methylbut-2-en-1-yl diphosphate reductase: CLC_1749.
(8) Isopentenyl diphosphate <=> Dimethylallyl diphosphate. Reaction R01123.

Lysine biosynthesis, DAP aminotransferase pathway, aspartate => lysine (module M00527, partly present)
(1) L-Aspartate <=> 4-Phospho-L-aspartate. Reaction R00480 (CLC_1666, dapG, lysC), as in step 1 of module M00018.
(2) 4-Phospho-L-aspartate <=> L-Aspartate 4-semialdehyde. Reaction R02291 (asd), as in step 2 of module M00018.
(3) L-Aspartate 4-semialdehyde <=> (2S,4S)-4-Hydroxy-2,3,4,5-tetrahydrodipicolinate. L-Aspartate 4-semialdehyde + Pyruvate <=> (2S,4S)-4-Hydroxy-2,3,4,5-tetrahydrodipicolinate + H2O (R10147, EC 4.3.3.7). Catalysed by 4-hydroxy-tetrahydrodipicolinate synthase: dapA (CLC_3062).
(4) (2S,4S)-4-Hydroxy-2,3,4,5-tetrahydrodipicolinate <=> 2,3,4,5-Tetrahydrodipicolinate. 2,3,4,5-Tetrahydrodipicolinate + NAD+ + H2O <=> (2S,4S)-4-Hydroxy-2,3,4,5-tetrahydrodipicolinate + NADH + H+ (R04198, EC 1.17.1.8). Catalysed by 4-hydroxy-tetrahydrodipicolinate reductase: dapB-1 (CLC_0847), dapB-2 (CLC_3063). Alternatively: 2,3,4,5-Tetrahydrodipicolinate + NADP+ + H2O <=> (2S,4S)-4-Hydroxy-2,3,4,5-tetrahydrodipicolinate + NADPH + H+ (R04199, EC 1.17.1.8). Catalysed by 4-hydroxy-tetrahydrodipicolinate reductase: dapB-1, dapB-2.
(5) 2,3,4,5-Tetrahydrodipicolinate <=> LL-2,6-Diaminoheptanedioate. Reaction R07613.
(6) LL-2,6-Diaminoheptanedioate <=> meso-2,6-Diaminoheptanedioate (R02735, EC 5.1.1.7). Catalysed by diaminopimelate epimerase: dapF (CLC_1856).
(7) meso-2,6-Diaminoheptanedioate <=> L-Lysine. meso-2,6-Diaminoheptanedioate <=> L-Lysine + CO2 (R00451, EC 4.1.1.20). Catalysed by diaminopimelate decarboxylase: lysA (CLC_3281).

Shikimate pathway, phosphoenolpyruvate + erythrose-4P => chorismate (module M00022, partly present)
(1) Phosphoenolpyruvate + D-Erythrose 4-phosphate <=> 2-Dehydro-3-deoxy-D-arabino-heptonate 7-phosphate. Phosphoenolpyruvate + D-Erythrose 4-phosphate + H2O <=> 2-Dehydro-3-deoxy-D-arabino-heptonate 7-phosphate + Orthophosphate (R01826, EC 2.5.1.54). Catalysed by 3-deoxy-7-phosphoheptulonate synthase: aroF (CLC_1509).
(2) 2-Dehydro-3-deoxy-D-arabino-heptonate 7-phosphate <=> 3-Dehydroquinate. 2-Dehydro-3-deoxy-D-arabino-heptonate 7-phosphate <=> 3-Dehydroquinate + Orthophosphate (R03083, EC 4.2.3.4). Catalysed by 3-dehydroquinate synthase: aroB (CLC_1507), CLC_2089.
(3) 3-Dehydroquinate <=> 3-Dehydroshikimate. 3-Dehydroquinate <=> 3-Dehydroshikimate + H2O (R03084, EC 4.2.1.10). Catalysed by 3-dehydroquinate dehydratase II: aroQ (CLC_1842).
(4) 3-Dehydroshikimate <=> Shikimate. Reaction R02413.
(5) Shikimate <=> Shikimate 3-phosphate. ATP + Shikimate <=> ADP + Shikimate 3-phosphate (R02412, EC 2.7.1.71). Catalysed by shikimate kinase: aroK (CLC_1843).
(6) Shikimate 3-phosphate <=> 5-O-(1-Carboxyvinyl)-3-phosphoshikimate. Phosphoenolpyruvate + Shikimate 3-phosphate <=> Orthophosphate + 5-O-(1-Carboxyvinyl)-3-phosphoshikimate (R03460, EC 2.5.1.19). Catalysed by 3-phosphoshikimate 1-carboxyvinyltransferase: aroA (CLC_1510).
(7) 5-O-(1-Carboxyvinyl)-3-phosphoshikimate <=> Chorismate. 5-O-(1-Carboxyvinyl)-3-phosphoshikimate <=> Chorismate + Orthophosphate (R01714, EC 4.2.3.5). Catalysed by chorismate synthase: aroC (CLC_2912).

Heme biosynthesis, plants and bacteria, glutamate => heme (module M00121, partly present)
(1) L-Glutamate <=> L-Glutamyl-tRNA(Glu). tRNA(Glu) + L-Glutamate + ATP <=> L-Glutamyl-tRNA(Glu) + Diphosphate + AMP (R05578, EC 6.1.1.17). Catalysed by glutamyl-tRNA synthetase: gltX (CLC_1146).
(2) L-Glutamyl-tRNA(Glu) <=> (S)-4-Amino-5-oxopentanoate. Reaction R04109.
(3) (S)-4-Amino-5-oxopentanoate <=> 5-Aminolevulinate. Reaction R02272.
(4) 5-Aminolevulinate <=> Porphobilinogen. 2 5-Aminolevulinate <=> Porphobilinogen + 2 H2O (R00036, EC 4.2.1.24). Catalysed by porphobilinogen synthase: hemB (CLC_0978).
(5) Porphobilinogen <=> Hydroxymethylbilane. 4 Porphobilinogen + H2O <=> Hydroxymethylbilane + 4 Ammonia (R00084, EC 2.5.1.61). Catalysed by hydroxymethylbilane synthase: hemC (CLC_0975).
(6) Hydroxymethylbilane <=> Uroporphyrinogen III. Hydroxymethylbilane <=> Uroporphyrinogen III + H2O (R03165, EC 4.2.1.75). Catalysed by uroporphyrinogen III methyltransferase / synthase: cobA_hemD (CLC_0976).
(7) Uroporphyrinogen III <=> Coproporphyrinogen III. Uroporphyrinogen III <=> Coproporphyrinogen III + 4 CO2 (R03197, EC 4.1.1.37). Catalysed by uroporphyrinogen decarboxylase: CLC_2166.
(8) Coproporphyrinogen III <=> Protoporphyrinogen IX. Reaction R03220 or R06895.
(9) Protoporphyrinogen IX <=> Protoporphyrin. Protoporphyrinogen IX + 3 Quinone <=> Protoporphyrin + 3 Hydroquinone (R09489, EC 1.3.5.3). Catalysed by menaquinone-dependent protoporphyrinogen oxidase: CLC_1075.
(10) Protoporphyrin <=> Heme. Reaction R00310.

Siroheme biosynthesis, glutamyl-tRNA => siroheme (module M00846, partly present)
(1) L-Glutamyl-tRNA(Glu) <=> (S)-4-Amino-5-oxopentanoate. Reaction R04109.
(2) (S)-4-Amino-5-oxopentanoate <=> 5-Aminolevulinate. Reaction R02272.
(3) 5-Aminolevulinate <=> Porphobilinogen. Reaction R00036 (hemB), as in step 4 of module M00121.
(4) Porphobilinogen <=> Hydroxymethylbilane. Reaction R00084 (hemC), as in step 5 of module M00121.
(5) Hydroxymethylbilane <=> Uroporphyrinogen III. Reaction R03165 (cobA_hemD), as in step 6 of module M00121.
(6) Uroporphyrinogen III <=> Precorrin 2. 2 S-Adenosyl-L-methionine + Uroporphyrinogen III <=> 2 S-Adenosyl-L-homocysteine + Precorrin 2 (R03194, EC 2.1.1.107). Catalysed by uroporphyrinogen III methyltransferase / synthase: cobA_hemD.
(7) Precorrin 2 <=> Sirohydrochlorin. Precorrin 2 + NAD+ <=> Sirohydrochlorin + NADH + H+ (R03947, EC 1.3.1.76). Catalysed by precorrin-2 dehydrogenase: CLC_0974.
(8) Sirohydrochlorin <=> Siroheme. Reaction R02864.

Ornithine-ammonia cycle (module M00978, partly present)
(1) Ammonia <=> L-Glutamine. ATP + L-Glutamate + Ammonia <=> ADP + Orthophosphate + L-Glutamine (R00253, EC 6.3.1.2). Catalysed by glutamine synthetase: CLC_3543.
(2) L-Glutamine <=> Carbamoyl phosphate. 2 ATP + L-Glutamine + HCO3- + H2O <=> 2 ADP + Orthophosphate + L-Glutamate + Carbamoyl phosphate (R00575, EC 6.3.5.5). Catalysed by carbamoyl-phosphate synthase large subunit: CLC_2597.
(3) Carbamoyl phosphate <=> L-Citrulline. Carbamoyl phosphate + L-Ornithine <=> Orthophosphate + L-Citrulline (R01398, EC 2.1.3.3). Catalysed by ornithine carbamoyltransferase: argF (CLC_2465).
(4) L-Citrulline <=> N-(L-Arginino)succinate. ATP + L-Citrulline + L-Aspartate <=> AMP + Diphosphate + N-(L-Arginino)succinate (R01954, EC 6.3.4.5). Catalysed by argininosuccinate synthase: argG (CLC_2544).
(5) N-(L-Arginino)succinate <=> L-Arginine. N-(L-Arginino)succinate <=> Fumarate + L-Arginine (R01086, EC 4.3.2.1). Catalysed by argininosuccinate lyase: argH (CLC_2543).
(6) L-Arginine <=> CO2 + Ammonia. Reaction R13308.

C10-C20 isoprenoid biosynthesis, bacteria (module M00364, partly present)
(1) Dimethylallyl diphosphate + Isopentenyl diphosphate <=> Geranyl diphosphate. Dimethylallyl diphosphate + Isopentenyl diphosphate <=> Diphosphate + Geranyl diphosphate (R01658, EC 2.5.1.1). Catalysed by geranylgeranyl diphosphate synthase, type II: ispA (CLC_1827).
(2) Geranyl diphosphate + Isopentenyl diphosphate <=> trans,trans-Farnesyl diphosphate. Geranyl diphosphate + Isopentenyl diphosphate <=> Diphosphate + trans,trans-Farnesyl diphosphate (R02003, EC 2.5.1.10). Catalysed by geranylgeranyl diphosphate synthase, type II: ispA.
(3) trans,trans-Farnesyl diphosphate + Isopentenyl diphosphate <=> Geranylgeranyl diphosphate. trans,trans-Farnesyl diphosphate + Isopentenyl diphosphate <=> Diphosphate + Geranylgeranyl diphosphate (R02061, EC 2.5.1.29). Catalysed by geranylgeranyl diphosphate synthase, type II: ispA.

dTDP-L-Rha biosynthesis, Glc-1P => dTDP-L-Rha (module M00793, partly present)
(1) D-Glucose 1-phosphate <=> dTDP-glucose. dTTP + D-Glucose 1-phosphate <=> Diphosphate + dTDP-glucose (R02328, EC 2.7.7.24). Catalysed by glucose-1-phosphate thymidylyltransferase: CLC_1999.
(2) dTDP-glucose <=> dTDP-4-oxo-6-deoxy-D-glucose. dTDP-glucose <=> dTDP-4-oxo-6-deoxy-D-glucose + H2O (R06513, EC 4.2.1.46). Catalysed by dTDP-glucose 4,6-dehydratase: rfbB (CLC_2000).
(3) dTDP-4-oxo-6-deoxy-D-glucose <=> dTDP-4-dehydro-beta-L-rhamnose (R06514, EC 5.1.3.13). Catalysed by dTDP-4-dehydrorhamnose 3,5-epimerase: rfbC (CLC_2589).
(4) dTDP-4-dehydro-beta-L-rhamnose <=> dTDP-L-rhamnose. Reaction R02777.

Further reactions
* Acetyl-CoA <=> Acetoacetyl-CoA. 2 Acetyl-CoA <=> CoA + Acetoacetyl-CoA (R00238, EC 2.3.1.9). Catalysed by acetyl-CoA C-acetyltransferase: CLC_3110.
* (5S,6S)-6-Amino-5-hydroxycyclohexa-1,3-diene-1-carboxylate <=> (1R,6S)-6-Amino-5-oxocyclohex-2-ene-1-carboxylate (R09707, EC 5.3.3.17). Catalysed by trans-2,3-dihydro-3-hydroxyanthranilate isomerase: CLC_2125.
* (R)-2,3-Dihydroxy-3-methylbutanoate <=> 3-Methyl-2-oxobutanoic acid. (R)-2,3-Dihydroxy-3-methylbutanoate <=> 3-Methyl-2-oxobutanoic acid + H2O (R04441, EC 4.2.1.9). Catalysed by dihydroxy-acid dehydratase: ilvD (CLC_0350).
* (R)-2,3-Dihydroxy-3-methylpentanoate <=> (S)-3-Methyl-2-oxopentanoic acid. (R)-2,3-Dihydroxy-3-methylpentanoate <=> (S)-3-Methyl-2-oxopentanoic acid + H2O (R05070, EC 4.2.1.9). Catalysed by dihydroxy-acid dehydratase: ilvD.
* (S)-3-Methyl-2-oxopentanoic acid <=> L-Isoleucine. L-Isoleucine + 2-Oxoglutarate <=> (S)-3-Methyl-2-oxopentanoic acid + L-Glutamate (R02199, EC 2.6.1.42). Catalysed by branched-chain amino acid aminotransferase: CLC_2630.
* Glyoxylate + L-Glutamate <=> 2-Oxoglutarate + Glycine. Glycine + 2-Oxoglutarate <=> Glyoxylate + L-Glutamate (R00372, EC 2.6.1.-). Catalysed by 2-aminoadipate transaminase: CLC_1744.
* Glycine <=> L-Serine. 5,10-Methylenetetrahydrofolate + Glycine + H2O <=> Tetrahydrofolate + L-Serine (R00945, EC 2.1.2.1). Catalysed by glycine hydroxymethyltransferase: glyA (CLC_2467).
* Glycine <=> Ammonia. Glycine + Tetrahydrofolate + NAD+ <=> 5,10-Methylenetetrahydrofolate + Ammonia + CO2 + NADH + H+ (R01221, EC 1.4.1.27). Catalysed by glycine cleavage system P protein (glycine dehydrogenase) subunit 1: gcvPA (CLC_0752); glycine cleavage system P protein (glycine dehydrogenase) subunit 2: gcvPB (CLC_0753); dihydrolipoyl dehydrogenase: CLC_0754, acoL (CLC_1660); glycine cleavage system T protein (aminomethyltransferase): gcvT (CLC_0750); glycine cleavage system H protein: gcvH (CLC_0751).
* D-Fructose 6-phosphate <=> D-Mannose 6-phosphate. D-Mannose 6-phosphate <=> D-Fructose 6-phosphate (R00772, EC 5.3.1.8). Catalysed by mannose-6-phosphate isomerase: manA (CLC_0468).
* D-Mannose 1-phosphate <=> GDP-mannose. GTP + D-Mannose 1-phosphate <=> Diphosphate + GDP-mannose (R00885, EC 2.7.7.13). Catalysed by mannose-1-phosphate guanylyltransferase: CLC_0150.
* Anthraniloyl-CoA <=> 2-Methylquinolin-4-ol. Anthraniloyl-CoA + 2 Malonyl-CoA <=> 2-Methylquinolin-4-ol + 3 CO2 + 3 CoA (R12049, EC 2.3.1.-). Catalysed by acyl carrier protein: acpP-1 (CLC_2304), acpP-2 (CLC_3581).
* L-Methionine <=> S-Adenosyl-L-methionine. Orthophosphate + Diphosphate + S-Adenosyl-L-methionine <=> ATP + L-Methionine + H2O (R00177, EC 2.5.1.6). Catalysed by S-adenosylmethionine synthetase: metK (CLC_0222).
* Acetyl-CoA + Oxaloacetate <=> Citrate. Citrate + CoA <=> Acetyl-CoA + H2O + Oxaloacetate (R00351, EC 2.3.3.3). Catalysed by citrate (Re)-synthase: CLC_0483.
* Citrate <=> cis-Aconitate. Citrate <=> cis-Aconitate + H2O (R01325, EC 4.2.1.3). Catalysed by aconitate hydratase A / 2-methylisocitrate dehydratase: CLC_0484.
* cis-Aconitate <=> Isocitrate. Isocitrate <=> cis-Aconitate + H2O (R01900, EC 4.2.1.3). Catalysed by aconitate hydratase A / 2-methylisocitrate dehydratase: CLC_0484.
* Chorismate <=> Prephenate (R01715, EC 5.4.99.5). Catalysed by chorismate mutase: aroH (CLC_1751); chorismate mutase: pheB (CLC_2906).
* Phenylpyruvate <=> L-Phenylalanine. L-Phenylalanine + 2-Oxoglutarate <=> Phenylpyruvate + L-Glutamate (R00694, EC 2.6.1.1, 2.6.1.9). Catalysed by aspartate aminotransferase: aspB_1 (CLC_1746), aspB (CLC_2245); histidinol-phosphate aminotransferase: hisC; aspartate aminotransferase: CLC_1067.
* L-Ornithine <=> D-Ornithine (R00672, EC 5.1.1.12). Catalysed by ornithine racemase: CLC_1920, CLC_1949.
* trans,trans-Farnesyl diphosphate <=> di-trans,poly-cis-Undecaprenyl diphosphate. trans,trans-Farnesyl diphosphate + 8 Isopentenyl diphosphate <=> di-trans,poly-cis-Undecaprenyl diphosphate + 8 Diphosphate (R06447, EC 2.5.1.31). Catalysed by undecaprenyl diphosphate synthase: CLC_1365, uppS (CLC_2278).
* Acyl-carrier protein + Malonyl-CoA <=> Malonyl-[acyl-carrier protein]. Malonyl-CoA + Acyl-carrier protein <=> CoA + Malonyl-[acyl-carrier protein] (R01626, EC 2.3.1.39). Catalysed by [acyl-carrier-protein] S-malonyltransferase: fabD (CLC_3579).
* Acetyl-CoA <=> Malonyl-CoA. ATP + Acetyl-CoA + HCO3- <=> ADP + Orthophosphate + Malonyl-CoA (R00742, EC 6.4.1.2). Catalysed by acetyl-CoA carboxylase, biotin carboxylase subunit: accC (CLC_3574); acetyl-CoA carboxylase carboxyl transferase subunit alpha: accA (CLC_3572); acetyl-CoA carboxylase carboxyl transferase subunit beta: accD (CLC_3573); acetyl-CoA carboxylase biotin carboxyl carrier protein: accB (CLC_3576).
* Acetaldehyde <=> Acetate. Acetaldehyde + NAD+ + H2O <=> Acetate + NADH + H+ (R00710, EC 1.2.1.3). Catalysed by aldehyde dehydrogenase (NAD+): CLC_1151.
